A KEGG organism pathway
Organism: Gemella sp. ND 6198 (Prokaryotes > Bacteria > Bacilli > Gemella)
Projected from a reference pathway through KEGG orthologs, so not all of it need apply to this organism.
Only part of this genome's gene assignments is listed here.

[Interactions and regulation (reference wiring, genes placed by orthology)]
- CG018_06320 [iscS] activates CG018_06325 [thiI].

[Genes]
- CG018_07855: tRNA 2-thiouridine(34) synthase MnmA [K00566; EC 2.8.1.13]
- CG018_06325: tRNA 4-thiouridine(8) synthase ThiI [K03151; EC 2.8.1.4]
- CG018_06320: cysteine desulfurase [K04487; EC 2.8.1.7]

The pathway described above: Sulfur relay system - Gemella sp. ND 6198
KEGG pathway geq04122
Class: Genetic Information Processing > Folding, sorting and degradation
